Cardiolipin Biosynthesis CL(15:1(9Z)/15:1(9Z)/18:1(11Z)/20:0) (SMP0011429, PW012287)

Organism: Saccharomyces cerevisiae
Category: Metabolic

Summary:
The biosynthesis of cardiolipin (CL) begins in the endoplasmic reticulum. Glycerone phosphate interacts with an NADPH resulting in the release of NADP and glycerol 3-phosphate. Glycerol 3-phosphate reacts with glycerol-3-phosphate O-acyltransferase resulting in the release of 1-acyl-sn-glycerol 3-phosphate (lysophosphatidic acid or LysoPA). The resulting compound reacts with an acyl-CoA via lysophosphatidate acyltransferase, resulting in the release of a phosphatidic acid (PA or 1,2-diacyl-sn-glycerol 3-phosphate). Phosphatidic acid is transported to the mitochondrial outer membrane. Once in, it gets transported into the mitochondrial inner membrane. The phosphatidic acid reacts with cytidine triphosphate through a phosphatidate cytidyltransferase resulting in the release of a CDP-diacylglycerol (CDP-DG). The resulting compound reacts with a glycerol 3-phosphate through a CDP-diacylglycerol-glycerol-3-phosphate 3-phosphatidyltransferase resulting in the release of cytidine monophosphate and phosphatidylglycerophosphate (PGP). PGP reacts with phosphatidylglycerophosphatase GEP4 resulting in the release of phosphatidylglycerol (PG). PG reacts with a CDP-DG through a cardiolipin synthase resulting in the release of CL and cytidine monophosphate. Cardiolipin remodelling begins with the removal of an acyl chain to form 1-monolysocardiolipin (1-MLCL) via the lipase Cld1p. This is followed by the enzyme Taz1p transferring an acyl chain from a phospholipid (e.g. phosphatidylcholine) to reform cardiolipin.

Proteins:
Glycerol-3-phosphate O-acyltransferase 2 (GPT2, P36148); Glycerol-3-phosphate O-acyltransferase 1 (SCT1, P32784); acyl-CoA:lyso-phospholipid acyltransferase (ALE1, Q08548); Probable 1-acyl-sn-glycerol-3-phosphate acyltransferase (SLC1, P33333); Lipase 4 (TGL4, P36165); Lysophosphatidic acid:oleoyl-CoA acyltransferase 1 (LOA1, Q06508); Lipase 5 (TGL5, Q12043); CDP-diacylglycerol--glycerol-3-phosphate 3-phosphatidyltransferase (PGS1, P25578); Phosphatidate cytidylyltransferase, mitochondrial (TAM41, P53230); Phosphatidylglycerophosphatase GEP4, mitochondrial (GEP4, P38812); Protein UPS1, mitochondrial (UPS1, Q05776); Mitochondrial distribution and morphology protein 34 (MDM34, P53083); Phosphatidate cytidylyltransferase (CDS1, P38221); Mitochondrial distribution and morphology protein 35 (MDM35, O60200); Maintenance of mitochondrial morphology protein 1 (MMM1, P41800); Mitochondrial distribution and morphology protein 10 (MDM10, P18409); Mitochondrial distribution and morphology protein 12 (MDM12, Q92328); Cardiolipin synthase (CMP-forming) (CRD1, Q07560); lipase Cldp1 (CENPK1137D_3078, N1P9W4); transacylase Taz1p (CENPK1137D_1833, N1NWI7)

Metabolites:
(2E)-Hexadecenoyl-CoA; 1-MLCL(0:0/16:0/16:0/16:0); 1-palmitoylglycerol 3-phosphate; 2-MLCL(16:0/16:0/16:0/0:0); CDP-DG(15:1(9Z)/15:1(9Z)); CDP-DG(18:1(11Z)/20:0); CL(15:1(9Z)/15:1(9Z)/18:1(11Z)/20:0); Coenzyme A; Cytidine monophosphate; Cytidine triphosphate; Glycerol 3-phosphate; Glycerone phosphate; Hydrogen Ion; NADP; NADPH; PA(15:1(9Z)/15:1(9Z)); PG(15:1(9Z)/15:1(9Z)); PGP(15:1(9Z)/15:1(9Z)); Palmityl-CoA; Phosphate; Pyrophosphate; Water

Steps:
1. Hydrogen Ion + Glycerone phosphate + NADPH => NADP + Glycerol 3-phosphate
2. (2E)-Hexadecenoyl-CoA + Glycerol 3-phosphate => Coenzyme A + 1-palmitoylglycerol 3-phosphate; catalyst: Glycerol-3-phosphate O-acyltransferase (GPT2, SCT1)
3. Palmityl-CoA + 1-palmitoylglycerol 3-phosphate => Coenzyme A + PA(15:1(9Z)/15:1(9Z)); catalyst: oleoyl-CoA: lysophosphatidate acyltransferase (LOA1, ALE1, TGL4, SLC1, TGL5)
4. Transport: PA(15:1(9Z)/15:1(9Z)) [Mitochondrial Outer Membrane] => PA(15:1(9Z)/15:1(9Z)) [Inner Membrane]; transporter: Ups1/Mdm35p heterodimer (UPS1, MDM35)
5. Transport: PA(15:1(9Z)/15:1(9Z)) [Endoplasmic Reticulum] => PA(15:1(9Z)/15:1(9Z)) [Mitochondrial Outer Membrane]; transporter: ERMES COMPLEX (MMM1, MDM12, MDM10, MDM34)
6. Cytidine triphosphate + Hydrogen Ion + PA(15:1(9Z)/15:1(9Z)) => CDP-DG(15:1(9Z)/15:1(9Z)) + Pyrophosphate; catalyst: Phosphatidate cytidylyltransferase (CDS1, TAM41); EC 2.7.7.41
7. CDP-DG(15:1(9Z)/15:1(9Z)) + Glycerol 3-phosphate => PGP(15:1(9Z)/15:1(9Z)) + Cytidine monophosphate + Hydrogen Ion; catalyst: CDP-diacylglycerol--glycerol-3-phosphate 3-phosphatidyltransferase (PGS1); EC 2.7.8.5
8. PGP(15:1(9Z)/15:1(9Z)) + Water => PG(15:1(9Z)/15:1(9Z)) + Phosphate; catalyst: Phosphatidylglycerophosphatase GEP4, mitochondrial (GEP4); EC 3.1.3.27
9. PG(15:1(9Z)/15:1(9Z)) + CDP-DG(18:1(11Z)/20:0) => Cytidine monophosphate + CL(15:1(9Z)/15:1(9Z)/18:1(11Z)/20:0) + Hydrogen Ion; catalyst: Cardiolipin synthase (CMP-forming) (CRD1); EC 2.7.8.41
10. CL(15:1(9Z)/15:1(9Z)/18:1(11Z)/20:0) => CL(15:1(9Z)/15:1(9Z)/18:1(11Z)/20:0) (the change is not specified)
11. CL(15:1(9Z)/15:1(9Z)/18:1(11Z)/20:0) => 1-MLCL(0:0/16:0/16:0/16:0); catalyst: lipase Cldp1 (CENPK1137D_3078)
12. 1-MLCL(0:0/16:0/16:0/16:0) => 2-MLCL(16:0/16:0/16:0/0:0)
13. 2-MLCL(16:0/16:0/16:0/0:0) => 2-MLCL(16:0/16:0/16:0/0:0) (the change is not specified)
14. 2-MLCL(16:0/16:0/16:0/0:0) => CL(15:1(9Z)/15:1(9Z)/18:1(11Z)/20:0); catalyst: transacylase Taz1p (CENPK1137D_1833)